Cardiolipin Biosynthesis CL(18:2(9Z,12Z)/18:2(9Z,12Z)/22:0/22:1(13Z)) (SMP0081936, PW082952)

Organism: Arabidopsis thaliana
Category: Metabolic

Steps
1. NADH + Dihydroxyacetone phosphate + Hydrogen Ion => NAD + Glycerol 3-phosphate; catalyst: Glycerol-3-phosphate dehydrogenase [NAD(+)], chloroplastic (DHAPRD)
2. Linoleoyl-CoA + Glycerol 3-phosphate => Coenzyme A + LPA(18:2(9Z,12Z)/0:0); catalyst: glycerol-3-phosphate acyltransferase 1 (GPAT1)
3. Linoleoyl-CoA + LPA(18:2(9Z,12Z)/0:0) => Coenzyme A + PA(18:2(9Z,12Z)/18:2(9Z,12Z)); catalyst: 1-acyl-sn-glycerol-3-phosphate acyltransferase 3 (LPAT3)
4. Transport: PA(18:2(9Z,12Z)/18:2(9Z,12Z)) [Mitochondrial Outer Membrane] => PA(18:2(9Z,12Z)/18:2(9Z,12Z)) [Mitochondrial Inner Membrane]
5. Cytidine triphosphate + PA(18:2(9Z,12Z)/18:2(9Z,12Z)) => CDP-DG(18:2(9Z,12Z)/18:2(9Z,12Z)) + Pyrophosphate; catalyst: Phosphatidate cytidylyltransferase 1 (CDS1); EC 2.7.7.41
6. CDP-DG(18:2(9Z,12Z)/18:2(9Z,12Z)) + Glycerol 3-phosphate => Cytidine monophosphate + PGP(18:2(9Z,12Z)/18:2(9Z,12Z)); catalyst: CDP-diacylglycerol--glycerol-3-phosphate 3-phosphatidyltransferase 1, chloroplastic (PGP1); EC 2.7.8.5
7. Water + PGP(18:2(9Z,12Z)/18:2(9Z,12Z)) => Phosphate + PG(18:2(9Z,12Z)/18:2(9Z,12Z)); catalyst: Putative dual specificity protein phosphatase DSP8 (AT2G35680)
8. CDP-DG(22:0/22:1(13Z)) + PG(18:2(9Z,12Z)/18:2(9Z,12Z)) => Cytidine monophosphate + CL(18:2(9Z,12Z)/18:2(9Z,12Z)/22:0/22:1(13Z)); catalyst: Cardiolipin synthase (CMP-forming), mitochondrial (CLS)

Linked pathways
Glycolysis via Dihydroxyacetone phosphate

Proteins
Cardiolipin synthase (CMP-forming), mitochondrial (CLS, Q93YW7); Phosphatidate cytidylyltransferase 1 (CDS1, O04928); 1-acyl-sn-glycerol-3-phosphate acyltransferase 3 (LPAT3, Q9SYC8); Putative dual specificity protein phosphatase DSP8 (AT2G35680, Q9ZQP1); glycerol-3-phosphate acyltransferase 1 (GPAT1, Q9SHJ5); CDP-diacylglycerol--glycerol-3-phosphate 3-phosphatidyltransferase 1, chloroplastic (PGP1, O80952); Glycerol-3-phosphate dehydrogenase [NAD(+)] 1, chloroplastic (DHAPRD, Q9SCX9)

Metabolites
CDP-DG(18:2(9Z,12Z)/18:2(9Z,12Z)); CDP-DG(22:0/22:1(13Z)); CL(18:2(9Z,12Z)/18:2(9Z,12Z)/22:0/22:1(13Z)); Coenzyme A; Cytidine monophosphate; Cytidine triphosphate; Dihydroxyacetone phosphate; Glycerol 3-phosphate; Hydrogen Ion; LPA(18:2(9Z,12Z)/0:0); Linoleoyl-CoA; NAD; NADH; PA(18:2(9Z,12Z)/18:2(9Z,12Z)); PG(18:2(9Z,12Z)/18:2(9Z,12Z)); PGP(18:2(9Z,12Z)/18:2(9Z,12Z)); Phosphate; Pyrophosphate; Water

Summary
Cardiolipin (CL) is an important component of the inner mitochondrial membrane, and it is essential for the optimal function of numerous enzymes that are involved in mitochondrial energy metabolism (Wikipedia). Cardiolipin biosynthesis occurs mainly in the mitochondria. All membrane-localized enzymes are coloured dark green in the image. First, dihydroxyacetone phosphate (or glycerone phosphate) from glycolysis is used by the chloroplastic enzyme glycerol-3-phosphate dehydrogenase [NAD(+)] to synthesize sn-glycerol 3-phosphate. Second, the mitochondrial enzyme glycerol-3-phosphate acyltransferase esterifies an acyl-group to the sn-1 position of sn-glycerol 3-phosphate to form 1-acyl-sn-glycerol 3-phosphate (lysophosphatidic acid or LPA). Third, the enzyme 1-acyl-sn-glycerol-3-phosphate acyltransferase converts LPA into phosphatidic acid (PA or 1,2-diacyl-sn-glycerol 3-phosphate) by esterifying an acyl-group to the sn-2 position of the glycerol backbone. PA is then transferred to the inner mitochondrial membrane to continue cardiolipin synthesis. Fourth, magnesium-dependent phosphatidate cytidylyltransferase catalyzes the conversion of PA into CDP-diacylglycerol. Fifth, CDP-diacylglycerol--glycerol-3-phosphate 3-phosphatidyltransferase synthesizes phosphatidylglycerophosphate (PGP). Sixth, phosphatidylglycerophosphatase and protein-tyrosine phosphatase dephosphorylates PGP to form phosphatidylglycerol (PG). Last, cardiolipin synthase catalyzes the synthesis of cardiolipin by transferring a phosphatidyl group from a second CDP-diacylglycerol to PG. It requires a divalent metal cation cofactor.